One subsystem of 16bestgem Ectocarpus sp7, a genome-scale metabolic model of Ectocarpus: 3 reactions and 6 genes.

reaction | equation | compartment | EC | gene rule | PMID
2-Octaprenyl-6-methoxy-benzoquinol methylase | S-adenosyl-L-methionine + 2-methoxy-6-all trans-octaprenyl-1,4-benzoquinol → H+ + S-adenosyl-L-homocysteine + 6-methoxy-3-methyl-2-all-trans-octaprenyl-1,4-benzoquinol | cytosol | - | Ec_08_006620_1 | -
Hydroxybenzoate octaprenyltransferase | all-trans-octaprenyl diphosphate + 4-Hydroxybenzoate → 4-hydroxy-3-octaprenylbenzoate + diphosphate | cytosol | - | (Ec_00_007350_1) or (Ec_14_006600_1) or (Ec_14_006605_1) or (Ec_00_007360_1) | -
3-Dimethylubiquinonol 3-methyltransferase | S-adenosyl-L-methionine + 3-demethylubiquinol-8 → H+ + ubiquinol-8 + S-adenosyl-L-homocysteine | cytosol | - | Ec_02_003340_1 | -

Genes: Ec_08_006620_1, Ec_00_007350_1, Ec_14_006600_1, Ec_14_006605_1, Ec_00_007360_1, Ec_02_003340_1

Subsystem: ubiquinol-8 biosynthesis (eukaryotic)